One subsystem of Phenylobacterium-zucineum (paromita98/RECONSTRUCTION-OF-GENOME-SCALE-METABOLIC-MODEL), a genome-scale metabolic model of Phenylobacterium zucineum: 27 reactions and 5 genes.

1. (S)-Malate:oxygen oxidoreductase, EC 1.1.5.4, 1.1.3.3
   O2 + L-Malate => H2O2 + Oxaloacetate  (cytosol)

2. acetyl-CoA:oxaloacetate C-acetyltransferase (thioester-hydrolysing), EC 2.3.3.3, 2.3.3.16, 2.3.3.1, 4.1.3.7
   H2O + Acetyl-CoA + Oxaloacetate => H+ + CoA + Citrate  (cytosol)

3. citrate hydroxymutase, EC 4.2.1.3, 4.2.1.4
   Citrate <=> Isocitrate  (cytosol)

4. Isocitrate:NADP+ oxidoreductase (decarboxylating), EC 1.1.1.42
   NADP + Isocitrate => CO2 + 2-Oxoglutarate + NADPH  (cytosol)
   Genes: NC_011144_1_1098777_1097584

5. 2-oxoglutarate synthase, EC 1.2.7.3, 1.2.7.9
   CO2 + H+ + Succinyl-CoA + 2 Reducedferredoxin <=> 2-Oxoglutarate + CoA + 2 Oxidizedferredoxin  (cytosol)

6. Isocitrate:NADP+ oxidoreductase (decarboxylating), EC 1.1.1.42
   NADP + Isocitrate <=> H+ + NADPH + Oxalosuccinate  (cytosol)
   Genes: NC_011144_1_1098777_1097584

7. oxalosuccinate carboxy-lyase (2-oxoglutarate-forming), EC 1.1.1.42
   H+ + Oxalosuccinate => CO2 + 2-Oxoglutarate  (cytosol)
   Genes: NC_011144_1_1098777_1097584

8. Isocitrate:NADP+ oxidoreductase, EC 1.1.1.42
   NADP + D-threo-Isocitric acid <=> H+ + NADPH + Oxalosuccinate  (cytosol)
   Genes: NC_011144_1_1098777_1097584

9. Isocitrate:NADP+ oxidoreductase, EC 1.1.1.42
   NADP + D-erythro-Isocitric acid <=> H+ + NADPH + Oxalosuccinate  (cytosol)
   Genes: NC_011144_1_1098777_1097584

10. isocitrate hydro-lyase (cis-aconitate-forming), EC 4.2.1.3, 4.2.1.4
   Isocitrate <=> H2O + cis-Aconitate  (cytosol)

11. citrate hydro-lyase (cis-aconitate-forming), EC 4.2.1.3, 4.2.1.4
   Citrate <=> H2O + cis-Aconitate  (cytosol)

12. isocitrate hydro-lyase (cis-aconitate-forming), EC 4.2.1.3, 4.2.1.4
   D-threo-Isocitric acid <=> H2O + cis-Aconitate  (cytosol)

13. isocitrate hydro-lyase (cis-aconitate-forming), EC 4.2.1.3, 4.2.1.4
   D-erythro-Isocitric acid <=> H2O + cis-Aconitate  (cytosol)

14. citrate hydroxymutase, EC 4.2.1.3, 4.2.1.4
   Citrate <=> D-threo-Isocitric acid  (cytosol)

15. Isocitrate:NADP+ oxidoreductase (decarboxylating), EC 1.1.1.42
   NADP + D-threo-Isocitric acid => CO2 + 2-Oxoglutarate + NADPH  (cytosol)
   Genes: NC_011144_1_1098777_1097584

16. citrate hydroxymutase, EC 4.2.1.3, 4.2.1.4
   Citrate <=> D-erythro-Isocitric acid  (cytosol)

17. Isocitrate:NADP+ oxidoreductase (decarboxylating), EC 1.1.1.42
   NADP + D-erythro-Isocitric acid => CO2 + 2-Oxoglutarate + NADPH  (cytosol)
   Genes: NC_011144_1_1098777_1097584

18. (S)-malate hydro-lyase (fumarate-forming), EC 4.2.1.2
   L-Malate <=> H2O + Fumarate  (cytosol)
   Genes: NC_011143_1_83157_81904 or NC_011144_1_864980_863595

19. fumarate reductase, EC 1.3.5.1
   Fumarate + Menaquinol 8 => Succinate + Menaquinone 8  (cytosol)
   Genes: NC_011144_1_209080_210864 or NC_011144_1_210980_211666

20. fumarate reductase complex (i.e. FRD, involved in anaerobic respiration, repressed in aerobic respiration), EC 1.3.5.1
   Succinate + Ubiquinone-8 => Fumarate + Ubiquinol-8  (cytosol)
   Genes: NC_011144_1_209080_210864 or NC_011144_1_210980_211666

21. fumarate reductase, EC 1.3.5.1
   Fumarate + 2-Demethylmenaquinol 8 => Succinate + 2-Demethylmenaquinone 8  (cytosol)
   Genes: NC_011144_1_209080_210864 or NC_011144_1_210980_211666

22. Succinic dehydrogenase, EC 1.3.5.1
   Succinate + Ubiquinone-6 => Fumarate + Ubiquinol-6  (cytosol)
   Genes: NC_011144_1_209080_210864 or NC_011144_1_210980_211666

23. succinate dehydrogenase (menaquinol 7:0 proton), EC 1.3.5.1
   Fumarate [cytosol] + mql7 [extracellular space] <=> Succinate [cytosol] + Menaquinone 7 [extracellular space]
   Genes: NC_011144_1_209080_210864 or NC_011144_1_210980_211666

24. succinate dehydrogenase (methylmenaquinol 7: 0proton), EC 1.3.5.1
   Fumarate [cytosol] + methymenaquinol 7 [extracellular space] => Succinate [cytosol] + methylmenaquinone 7 [extracellular space]
   Genes: NC_011144_1_209080_210864 or NC_011144_1_210980_211666

25. Malate dehydrogenase (menaquinone 8 as acceptor), EC 1.1.5.4, 1.1.3.3
   L-Malate + Menaquinone 8 => Oxaloacetate + Menaquinol 8  (cytosol)

26. FAD-dependent malate dehydrogenase, EC 1.1.5.4, 1.1.3.3
   L-Malate + Ubiquinone-8 => Oxaloacetate + Ubiquinol-8  (cytosol)

27. MDH4, EC 1.1.5.4, 1.1.3.3
   L-Malate + Menaquinone6 => Oxaloacetate + Menaquinol6  (cytosol)

Subsystem: TCA cycle VI (Helicobacter)